CC (cumbof/muODE), a genome-scale metabolic model of an organism or community that the file does not name: subsystems with one or two reactions (part 3 of 3)

gallate biosynthesis
- 5-Dehydroquinate -> H2O + 3-Dehydroshikimate in the cytosol. 3-Dehydroquinate hydro-lyase (EC 4.2.1.10), encoded by CP102277_1_1905.

quinate degradation I
- 5-Dehydroquinate -> H2O + 3-Dehydroshikimate in the cytosol. 3-Dehydroquinate hydro-lyase (EC 4.2.1.10), encoded by CP102277_1_1905.

8-amino-7-oxononanoate biosynthesis III
- H+ + L-Alanine + Pimeloyl-CoA -> CO2 + CoA + 8-Amino-7-oxononanoate in the cytosol. 6-Carboxyhexanoyl-CoA:L-alanine C-carboxyhexanoyltransferase (decarboxylating) (EC 2.3.1.47), encoded by CP102277_1_949.

8-amino-7-oxononanoate biosynthesis II
- H+ + L-Alanine + Pimeloyl-CoA -> CO2 + CoA + 8-Amino-7-oxononanoate in the cytosol. 6-Carboxyhexanoyl-CoA:L-alanine C-carboxyhexanoyltransferase (decarboxylating) (EC 2.3.1.47), encoded by CP102277_1_949.

thiamine diphosphate biosynthesis II (Bacillus)
- 4-Methyl-5--2-phosphoethyl-thiazole + 4-Amino-2-methyl-5-diphosphomethylpyrimidine -> PPi + Thiamine phosphate in the cytosol. 2-methyl-4-amino-5-hydroxymethylpyrimidine-diphosphate:4-methyl-5-(2-phosphoethyl)-thiazole 2-methyl-4-aminopyridine-5-methenyltransferase (EC 2.5.1.3), encoded by CP102277_1_2203.
- H+ + 4-Amino-2-methyl-5-diphosphomethylpyrimidine + 2-(2-Carboxy-4-methylthiazol-5-yl)ethyl phosphate -> PPi + CO2 + Thiamine phosphate in the cytosol. thiamine-phosphate diphosphorylase (EC 2.5.1.3), encoded by CP102277_1_2203.

thiamine diphosphate biosynthesis I (E. coli)
- 4-Methyl-5--2-phosphoethyl-thiazole + 4-Amino-2-methyl-5-diphosphomethylpyrimidine -> PPi + Thiamine phosphate in the cytosol. 2-methyl-4-amino-5-hydroxymethylpyrimidine-diphosphate:4-methyl-5-(2-phosphoethyl)-thiazole 2-methyl-4-aminopyridine-5-methenyltransferase (EC 2.5.1.3), encoded by CP102277_1_2203.
- H+ + 4-Amino-2-methyl-5-diphosphomethylpyrimidine + 2-(2-Carboxy-4-methylthiazol-5-yl)ethyl phosphate -> PPi + CO2 + Thiamine phosphate in the cytosol. thiamine-phosphate diphosphorylase (EC 2.5.1.3), encoded by CP102277_1_2203.

galactitol degradation
- ATP + D-Tagatose 6-phosphate -> H+ + ADP + D-Tagatose 1,6-biphosphate in the cytosol. ATP:D-tagatose-6-phosphate 1-phosphotransferase (EC 2.7.1.11), encoded by CP102277_1_2929 or CP102277_1_3007.

lactose and galactose degradation I
- ATP + D-Tagatose 6-phosphate -> H+ + ADP + D-Tagatose 1,6-biphosphate in the cytosol. ATP:D-tagatose-6-phosphate 1-phosphotransferase (EC 2.7.1.11), encoded by CP102277_1_2929 or CP102277_1_3007.

fucose degradation
- ATP + L-Fuculose -> H+ + ADP + L-Fuculose1-phosphate in the cytosol. ATP:L-fuculose 1-phosphotransferase (EC 2.7.1.51), encoded by CP102277_1_530.

indolmycin biosynthesis
- L-Glutamate5-semialdehyde -> H2O + H+ + 1-Pyrroline-5-carboxylate in the cytosol. L-glutamate 5-semialdehyde dehydratase (spontaneous), no gene assigned.

hydroxymethylpyrimidine salvage
- ATP + Toxopyrimidine -> H+ + ADP + 4-Amino-5-phosphomethyl-2-methylpyrimidine in the cytosol. ATP:4-amino-5-hydroxymethyl-2-methylpyrimidine 5-phosphotransferase (EC 2.7.1.49), encoded by CP102277_1_2294.
- H+ + ATP + 4-Amino-5-phosphomethyl-2-methylpyrimidine <-> ADP + 4-Amino-2-methyl-5-diphosphomethylpyrimidine in the cytosol. ATP:4-amino-2-methyl-5-phosphomethylpyrimidine phosphotransferase (EC 2.7.4.7), encoded by CP102277_1_2294.

L-arginine degradation II (AST pathway)
- 2-Oxoglutarate + N2-Succinyl-L-ornithine <-> L-Glutamate + N-Succinyl-L-glutamate 5-semialdehyde in the cytosol. N2-succinyl-L-ornithine:2-oxoglutarate 5-aminotransferase (EC 2.6.1.81), encoded by CP102277_1_1214 or CP102277_1_2076.

lactose degradation II
- H2O + 3-Ketolactose -> beta-D-Glucose + 3-Keto-beta-D-galactose in the cytosol. 3-Ketolactose galactohydrolase (EC 3.2.1.23), encoded by CP102277_1_2331 or CP102277_1_2389 or CP102277_1_3019 or CP102277_1_537 or CP102277_1_748 or CP102277_1_772.

(5R)-carbapenem carboxylate biosynthesis
- 2 H+ + NADH + 4-Hydroxy-L-glutamate <-> H2O + NAD + L-4-Hydroxyglutamatesemialdehyde in the cytosol. L-erythro-4-Hydroxyglutamate:NAD+ oxidoreductase (EC 1.2.1.88), encoded by CP102277_1_2266.
- L-Proline + Ubiquinone-8 -> H+ + 1-Pyrroline-5-carboxylate + Ubiquinol-8 in the cytosol. proline oxidase (EC 1.5.1.2), encoded by CP102277_1_2298.

proline to cytochrome bo oxidase electron transfer
- 2 H+ + NADH + 4-Hydroxy-L-glutamate <-> H2O + NAD + L-4-Hydroxyglutamatesemialdehyde in the cytosol. L-erythro-4-Hydroxyglutamate:NAD+ oxidoreductase (EC 1.2.1.88), encoded by CP102277_1_2266.
- L-Proline + Ubiquinone-8 -> H+ + 1-Pyrroline-5-carboxylate + Ubiquinol-8 in the cytosol. proline oxidase (EC 1.5.1.2), encoded by CP102277_1_2298.

4-nitrophenol degradation I
- H2O + NAD + 4-Hydroxymuconic semialdehyde -> 2 H+ + NADH + Maleylacetate in the cytosol. 4-Hydroxymuconic-semialdehyde:NAD+ oxidoreductase (EC 1.2.1.61), encoded by CP102277_1_2266.

4-hydroxyacetophenone degradation
- H2O + NAD + 4-Hydroxymuconic semialdehyde -> 2 H+ + NADH + Maleylacetate in the cytosol. 4-Hydroxymuconic-semialdehyde:NAD+ oxidoreductase (EC 1.2.1.61), encoded by CP102277_1_2266.

conversion of succinate to propanoate
- Methylmalonyl-CoA -> CO2 + Propionyl-CoA in the cytosol. Methylmalonyl-CoA carboxy-lyase (EC 4.1.1.9), encoded by (CP102277_1_1226 and CP102277_1_1229) or CP102277_1_606.
- H+ + L-methylmalonyl-CoA -> CO2 + Propionyl-CoA in the cytosol. methylmalonyl-CoA carboxy-lyase (EC 4.1.1.9), encoded by (CP102277_1_1226 and CP102277_1_1229) or CP102277_1_606.

pentachlorophenol degradation
- 2 GSH + Tetrachlorohydroquinone <-> H+ + Oxidized glutathione + Cl- + 2,3,6-Trichlorohydroquinone in the cytosol. rxn03702 (EC 1.8.5.7), encoded by CP102277_1_319.

clavulanate biosynthesis
- L-Arginine + Glyceraldehyde3-phosphate -> Phosphate + H+ + L-N2-(2-Carboxyethyl)arginine in the cytosol. rxn03762 (EC 2.5.1.66), encoded by CP102277_1_1042 or CP102277_1_1962.

benzoyl-CoA degradation III (anaerobic)
- NAD + 2-Hydroxycyclohexane-1-carboxyl-CoA <-> H+ + NADH + 2-Oxocyclohexane-1-carbonyl-CoA in the cytosol. rxn03864 (EC 1.1.1.-), encoded by CP102277_1_605.
- CoA + 3-Ketopimelyl-CoA <-> Acetyl-CoA + Glutaryl-CoA in the cytosol. dicarboxylate 3oxoacyl-coa thiolase (c7:0) (EC 2.3.1.-), encoded by CP102277_1_854 or CP102277_1_857.

benzoyl-CoA degradation II (anaerobic)
- CoA + 3-Ketopimelyl-CoA <-> Acetyl-CoA + Glutaryl-CoA in the cytosol. dicarboxylate 3oxoacyl-coa thiolase (c7:0) (EC 2.3.1.-), encoded by CP102277_1_854 or CP102277_1_857.

toluene degradation to benzoyl-CoA (anaerobic)
- Fumarate + Toluol -> Benzylsuccinate in the cytosol. Benzylsuccinate fumarate-lyase (EC 4.1.99.11), encoded by CP102277_1_2143.

4-coumarate degradation (anaerobic)
- H2O + NAD + Vanillin -> 2 H+ + NADH + Vanillate in the cytosol. vanillin:NAD oxidoreductase (EC 1.2.1.67), encoded by CP102277_1_2266.
- H2O + NAD + Protocatechualdehyde <-> H+ + NADH + Protocatechuate in the cytosol. Vanillin: NAD oxidoreductase (34dhbald) (EC 1.2.1.67), encoded by CP102277_1_2266.

4-coumarate degradation (aerobic)
- H2O + NAD + Vanillin -> 2 H+ + NADH + Vanillate in the cytosol. vanillin:NAD oxidoreductase (EC 1.2.1.67), encoded by CP102277_1_2266.
- H2O + NAD + Protocatechualdehyde <-> H+ + NADH + Protocatechuate in the cytosol. Vanillin: NAD oxidoreductase (34dhbald) (EC 1.2.1.67), encoded by CP102277_1_2266.

trans-caffeate degradation (aerobic)
- H2O + NAD + Vanillin -> 2 H+ + NADH + Vanillate in the cytosol. vanillin:NAD oxidoreductase (EC 1.2.1.67), encoded by CP102277_1_2266.
- H2O + NAD + Protocatechualdehyde <-> H+ + NADH + Protocatechuate in the cytosol. Vanillin: NAD oxidoreductase (34dhbald) (EC 1.2.1.67), encoded by CP102277_1_2266.

mycothiol oxidation
- NAD + 2 Mycothiol <-> H+ + NADH + Mycothione in the cytosol. mycothiol:NAD+ oxidoreductase (EC 1.8.1.15), encoded by CP102277_1_808.
- NADP + 2 Mycothiol <-> H+ + NADPH + Mycothione in the cytosol. mycothiol:NADP+ oxidoreductase (EC 1.8.1.15), encoded by CP102277_1_808.

L-lyxose degradation
- L-ribulose-5-phosphate <-> D-Xylulose5-phosphate in the cytosol. L-ribulose-5-phosphate 4-epimerase (EC 5.1.3.4), encoded by CP102277_1_531.

L-ascorbate degradation II (bacterial, aerobic)
- L-ribulose-5-phosphate <-> D-Xylulose5-phosphate in the cytosol. L-ribulose-5-phosphate 4-epimerase (EC 5.1.3.4), encoded by CP102277_1_531.

L-ascorbate degradation I (bacterial, anaerobic)
- L-ribulose-5-phosphate <-> D-Xylulose5-phosphate in the cytosol. L-ribulose-5-phosphate 4-epimerase (EC 5.1.3.4), encoded by CP102277_1_531.

adenosylcobinamideGDP salvage from cobinamide II
- ATP + Adenosylcobyric acid + (R)-1-Aminopropan-2-yl phosphate -> Phosphate + H+ + ADP + Adenosyl cobinamide phosphate in the cytosol. adenosylcobyric acid:(R)-1-aminopropan-2-yl phosphate ligase (EC 6.3.1.10), encoded by CP102277_1_938.
- ATP + Adenosylcobyric acid + 1-Aminopropan-2-ol -> Phosphate + H+ + ADP + Adenosyl cobinamide in the cytosol. adenosylcobyric acid:(R)-1-aminopropan-2-ol ligase (ADP-forming) (EC 6.3.1.10), encoded by CP102277_1_938.

aminopropanol phosphate biosynthesis I
- H+ + L-Threonine phosphate -> CO2 + (R)-1-Aminopropan-2-yl phosphate in the cytosol. L-threonine-O-3-phosphate carboxy-lyase (EC 4.1.1.81), encoded by CP102277_1_1799 or CP102277_1_939.

methylthiopropanoate degradation I (cleavage)
- H+ + 3-Oxopropanoate -> CO2 + Acetaldehyde in the cytosol. rxn04782 (EC 4.2.1.155), encoded by CP102277_1_858.

pyoverdine I biosynthesis
- L-Glutamate + L-Aspartate4-semialdehyde <-> 2-Oxoglutarate + L-2,4-Diaminobutyrate in the cytosol. L-2,4-diaminobutyrate:2-oxoglutarate 4-aminotransferase (EC 2.6.1.76), encoded by CP102277_1_2076.

rhizobactin 1021 biosynthesis
- L-Glutamate + L-Aspartate4-semialdehyde <-> 2-Oxoglutarate + L-2,4-Diaminobutyrate in the cytosol. L-2,4-diaminobutyrate:2-oxoglutarate 4-aminotransferase (EC 2.6.1.76), encoded by CP102277_1_2076.

ectoine degradation
- L-Glutamate + L-Aspartate4-semialdehyde <-> 2-Oxoglutarate + L-2,4-Diaminobutyrate in the cytosol. L-2,4-diaminobutyrate:2-oxoglutarate 4-aminotransferase (EC 2.6.1.76), encoded by CP102277_1_2076.

baumannoferrin biosynthesis
- L-Glutamate + L-Aspartate4-semialdehyde <-> 2-Oxoglutarate + L-2,4-Diaminobutyrate in the cytosol. L-2,4-diaminobutyrate:2-oxoglutarate 4-aminotransferase (EC 2.6.1.76), encoded by CP102277_1_2076.

cyanuric acid degradation II
- 2 H+ + Carbamate <-> CO2 + NH3 in the cytosol. carbamate hydro-lyase (EC 3.5.1.110, 4.2.1.104), no gene assigned.

urea degradation I
- 2 H+ + Carbamate <-> CO2 + NH3 in the cytosol. carbamate hydro-lyase (EC 3.5.1.110, 4.2.1.104), no gene assigned.

cyanuric acid degradation I
- 2 H+ + Carbamate <-> CO2 + NH3 in the cytosol. carbamate hydro-lyase (EC 3.5.1.110, 4.2.1.104), no gene assigned.

uracil degradation III
- 2 H+ + Carbamate <-> CO2 + NH3 in the cytosol. carbamate hydro-lyase (EC 3.5.1.110, 4.2.1.104), no gene assigned.

putrescine degradation II
- H2O + NADP + gamma-glutamyl-gamma-butyraldehyde -> 2 H+ + NADPH + gamma-Glutamyl-GABA in the cytosol. gamma-glutamyl-gamma aminobutyric acid dehydrogenase (EC 1.2.1.99), encoded by CP102277_1_2266.

candicidin biosynthesis
- Acetyl-CoA + carboxybiotin -> Malonyl-CoA + BIOT in the cytosol. Acetyl-CoA carbon-dioxide ligase (EC 2.1.3.15), encoded by CP102277_1_610.
- Acetyl-CoA + Carboxybiotin-carboxyl-carrier protein -> Malonyl-CoA + Holo-[carboxylase] in the cytosol. Acetyl-CoA:carbon-dioxide ligase (ADP-forming) (EC 2.1.3.15), encoded by CP102277_1_610.

bryostatin biosynthesis
- Malonyl-CoA + ACP -> CoA + Malonyl-acyl-carrierprotein- in the cytosol. Malonyl-CoA:[acyl-carrier-protein] S-malonyltransferase (EC 2.3.1.39), encoded by CP102277_1_604 or CP102277_1_605.

pederin biosynthesis
- Malonyl-CoA + ACP -> CoA + Malonyl-acyl-carrierprotein- in the cytosol. Malonyl-CoA:[acyl-carrier-protein] S-malonyltransferase (EC 2.3.1.39), encoded by CP102277_1_604 or CP102277_1_605.

PWY-8438
- Malonyl-CoA + ACP -> CoA + Malonyl-acyl-carrierprotein- in the cytosol. Malonyl-CoA:[acyl-carrier-protein] S-malonyltransferase (EC 2.3.1.39), encoded by CP102277_1_604 or CP102277_1_605.

mycobactin biosynthesis
- Malonyl-CoA + ACP -> CoA + Malonyl-acyl-carrierprotein- in the cytosol. Malonyl-CoA:[acyl-carrier-protein] S-malonyltransferase (EC 2.3.1.39), encoded by CP102277_1_604 or CP102277_1_605.

L-glutamate biosynthesis V
- 2 H+ + 2-Oxoglutarate + L-Glutamine + 2 Reducedferredoxin -> 2 L-Glutamate + 2 Oxidizedferredoxin in the cytosol. L-Glutamate:ferredoxin oxidoreductase (transaminating) (EC 1.4.7.1), encoded by CP102277_1_1890.

biotin biosynthesis from 8-amino-7-oxononanoate II
- 2 S-Adenosyl-L-methionine + 2 Reducedferredoxin + S + Dethiobiotin -> 2 L-Methionine + BIOT + 2 Oxidizedferredoxin + 2 5'-Deoxyadenosine in the cytosol. Dethiobiotin:sulfur sulfurtransferase (EC 2.8.1.6), encoded by CP102277_1_8.

biotin biosynthesis from 8-amino-7-oxononanoate III
- 2 S-Adenosyl-L-methionine + 2 Reducedferredoxin + S + Dethiobiotin -> 2 L-Methionine + BIOT + 2 Oxidizedferredoxin + 2 5'-Deoxyadenosine in the cytosol. Dethiobiotin:sulfur sulfurtransferase (EC 2.8.1.6), encoded by CP102277_1_8.

biotin biosynthesis from 8-amino-7-oxononanoate I
- 2 S-Adenosyl-L-methionine + 2 Reducedferredoxin + S + Dethiobiotin -> 2 L-Methionine + BIOT + 2 Oxidizedferredoxin + 2 5'-Deoxyadenosine in the cytosol. Dethiobiotin:sulfur sulfurtransferase (EC 2.8.1.6), encoded by CP102277_1_8.

PYR-ACCOA-FROX
- H+ + CO2 + Acetyl-CoA + 2 Reducedferredoxin <-> Pyruvate + CoA + 2 Oxidizedferredoxin in the cytosol. pyruvate ferredoxin oxidoreductase (EC 1.2.7.1), no gene assigned.

galactolipid biosynthesis II
- UDP-glucose + 1,2-Diacyl-sn-glycerol <-> UDP + Glcbeta1->3acyl2Gro in the cytosol. UDPglucose:1,2-diacylglycerol 3-D-glucosyltransferase (EC 2.4.1.337), encoded by CP102277_1_722 or CP102277_1_724.

alpha-diglucosyldiacylglycerol biosynthesis
- UDP-glucose + 1,2-Diacyl-sn-glycerol <-> UDP + Glcbeta1->3acyl2Gro in the cytosol. UDPglucose:1,2-diacylglycerol 3-D-glucosyltransferase (EC 2.4.1.337), encoded by CP102277_1_722 or CP102277_1_724.
- UDP-glucose + 1,2-Diacyl-3-O-(alpha-D-glucopyranosyl)-sn-glycerol <-> UDP + Glcalpha1->2Glcalpha1->3acyl2Gro in the cytosol. UDP-glucose:1,2-diacyl-3-O-(alpha-D-glucopyranosyl)-sn-glycerol (1->2) glucosyltransferase (EC 2.4.1.208), encoded by CP102277_1_724.

type I lipoteichoic acid biosynthesis (S. aureus)
- UDP-glucose + 1,2-Diacyl-sn-glycerol <-> UDP + Glcbeta1->3acyl2Gro in the cytosol. UDPglucose:1,2-diacylglycerol 3-D-glucosyltransferase (EC 2.4.1.337), encoded by CP102277_1_722 or CP102277_1_724.

queuosine biosynthesis
- Base Q + tRNA guanine <-> H+ + Guanine + tRNA queuine in the cytosol. tRNA-guanine:queuine tRNA-ribosyltransferase (EC 2.4.2.29), encoded by CP102277_1_1970.

queuosine biosynthesis II (queuine salvage)
- Base Q + tRNA guanine <-> H+ + Guanine + tRNA queuine in the cytosol. tRNA-guanine:queuine tRNA-ribosyltransferase (EC 2.4.2.29), encoded by CP102277_1_1970.

queuosine biosynthesis III (queuosine salvage)
- Base Q + tRNA guanine <-> H+ + Guanine + tRNA queuine in the cytosol. tRNA-guanine:queuine tRNA-ribosyltransferase (EC 2.4.2.29), encoded by CP102277_1_1970.

citrate lyase activation
- ATP + Acetate + Citrate (pro-3S)-lyase (thiol form) -> PPi + H+ + AMP + Citrate (pro-3S)-lyase (acetyl form) in the cytosol. Acetate:citrate-(pro-3S)-lyase(thiol-form) ligase (AMP-forming) (EC 6.2.1.22), encoded by CP102277_1_2335.
- H+ + NADH + O2 + phenazine-1-carboxylic acid <-> H2O + CO2 + NAD + 1-hydroxyphenazine in the cytosol. 1-hydroxyphenazine synthase (EC 2.8.3.10), encoded by CP102277_1_836 and CP102277_1_837.

tetrapyrrole biosynthesis I (from glutamate)
- ATP + L-Glutamate + tRNA-Glu -> PPi + H+ + AMP + L-Glutamyl-tRNA-Glu in the cytosol. L-Glutamate:tRNA(Glu) ligase (AMP-forming) (EC 6.1.1.17), encoded by CP102277_1_1780.

polymyxin resistance
- L-Glutamate + UDP-L-Ara4O <-> 2-Oxoglutarate + UDP-L-Ara4N in the cytosol. rxn07474 (EC 2.6.1.92, 2.6.1.87), encoded by CP102277_1_2101.
- FAD + L-Proline -> 1-Pyrroline-5-carboxylate + FADH2 in the cytosol. Proline dehydrogenase (EC 2.6.1.92, 2.6.1.87), encoded by CP102277_1_2101.

beta myrcene degradation
- H2O + NAD + Geranial <-> 2 H+ + NADH + Geranic acid in the cytosol. rxn07875 (EC 1.2.1.86), encoded by CP102277_1_2266.

D-galactarate degradation I
- ATP + Glycerate -> H+ + ADP + 2-Phospho-D-glycerate in the cytosol. ATP:(R)-glycerate 2-phosphotransferase (EC 2.7.1.165), encoded by CP102277_1_982.

D-glucarate degradation I
- ATP + Glycerate -> H+ + ADP + 2-Phospho-D-glycerate in the cytosol. ATP:(R)-glycerate 2-phosphotransferase (EC 2.7.1.165), encoded by CP102277_1_982.

2-O-alpha-mannosyl-D-glycerate degradation
- ATP + Glycerate -> H+ + ADP + 2-Phospho-D-glycerate in the cytosol. ATP:(R)-glycerate 2-phosphotransferase (EC 2.7.1.165), encoded by CP102277_1_982.

creatinine degradation III
- H+ + Acetyl-CoA + Malonyl-acyl-carrierprotein- -> CO2 + CoA + Acetoacetyl-ACP in the cytosol. beta-ketoacyl-ACP synthase (2) (EC 2.3.1.180), encoded by CP102277_1_601.

malonate degradation I (biotin-independent)
- H+ + Malonyl-acyl-carrierprotein- -> CO2 + Acetyl-ACP in the cytosol. malonyl-[acyl-carrier-protein] carboxy-lyase (EC 2.3.1.-, 2.3.1.41, 4.1.1.-), no gene assigned.

L-malate degradation I
- H+ + L-Malate -> CO2 + L-Lactate in the cytosol. malolactic enzyme (EC 4.1.1.101), encoded by CP102277_1_1066.

fructoselysine and psicoselysine degradation
- ATP + fructoselysine -> ADP + Fructoselysine 6-phosphate in the cytosol. rxn11510 (EC 2.7.1.218), encoded by CP102277_1_744.

taurine biosynthesis II
- ATP + L-Cysteine + 4-phosphopantothenate -> PPi + 2 H+ + AMP + (R)-4'-Phosphopantothenoyl-L-cysteine in the cytosol. (R)-4'-Phosphopantothenate:L-cysteine ligase (EC 6.3.2.5), encoded by CP102277_1_2529.

4-toluenecarboxylate degradation
- H+ + NADH + O2 + phenazine-1-carboxylic acid <-> H2O + CO2 + NAD + 1-hydroxyphenazine in the cytosol. 1-hydroxyphenazine synthase (EC 2.8.3.10), encoded by CP102277_1_836 and CP102277_1_837.

L-carnitine degradation I
- H+ + NADH + O2 + phenazine-1-carboxylic acid <-> H2O + CO2 + NAD + 1-hydroxyphenazine in the cytosol. 1-hydroxyphenazine synthase (EC 2.8.3.10), encoded by CP102277_1_836 and CP102277_1_837.

phosphinothricin tripeptide biosynthesis
- H2O + 2 H+ + Acetyl-CoA + (Hydroxyphosphinyl)pyruvate -> CoA + 2-Phosphinomethylmalate in the cytosol. acetyl-CoA:phosphinopyruvate C-acetyltransferase(thioester-hydrolysing, carboxymethyl forming) (EC 2.3.3.18), encoded by CP102277_1_1362.

phosalacine biosynthesis
- H2O + 2 H+ + Acetyl-CoA + (Hydroxyphosphinyl)pyruvate -> CoA + 2-Phosphinomethylmalate in the cytosol. acetyl-CoA:phosphinopyruvate C-acetyltransferase(thioester-hydrolysing, carboxymethyl forming) (EC 2.3.3.18), encoded by CP102277_1_1362.

L-ascorbate biosynthesis VI (engineered pathway)
- NADP + L-Sorbosonate <-> H+ + NADPH + 2,5-diketo-D-gluconate in the cytosol. 2-dehydro-L-idonate:NADP+ 5-oxidoreductase (EC 1.1.1.346), encoded by CP102277_1_2033.

D-galacturonate degradation I
- (2R)-2-hydroxy-4-oxopentanedioate <-> Pyruvate + Glyoxalate in the cytosol. D-4-Hydroxy-2-oxoglutarate glyoxylate-lyase (EC 4.1.1.112), encoded by CP102277_1_1229 or CP102277_1_1230.

D-glucosaminate degradation
- (2R)-2-hydroxy-4-oxopentanedioate <-> Pyruvate + Glyoxalate in the cytosol. D-4-Hydroxy-2-oxoglutarate glyoxylate-lyase (EC 4.1.1.112), encoded by CP102277_1_1229 or CP102277_1_1230.

hydrogen production I
- 3 H+ + NADH + 2 Reducedferredoxin -> NAD + 2 Oxidizedferredoxin + 2 H2 in the cytosol. electron bifurcating hydrogenase (NAD, ferredoxin) (EC 1.12.1.4), encoded by CP102277_1_922.

NADH repair (prokaryotes)
- ADP + (6S)-6-beta-Hydroxy-1,4,5,6-tetrahydronicotinamide-adenine dinucleotide 2'-phosphate -> Phosphate + 3 H+ + AMP + NADPH in the cytosol. ADP-dependent NAD(P)H-hydrate dehydratase (EC 4.2.1.136), encoded by CP102277_1_1367.
- ADP + (6S)-6-beta-Hydroxy-1,4,5,6-tetrahydronicotinamide-adenine dinucleotide -> Phosphate + 2 H+ + NADH + AMP in the cytosol. ADP-dependent NAD(P)H-hydrate dehydratase (EC 4.2.1.136), encoded by CP102277_1_1367.

NADPH repair (prokaryotes)
- ADP + (6S)-6-beta-Hydroxy-1,4,5,6-tetrahydronicotinamide-adenine dinucleotide 2'-phosphate -> Phosphate + 3 H+ + AMP + NADPH in the cytosol. ADP-dependent NAD(P)H-hydrate dehydratase (EC 4.2.1.136), encoded by CP102277_1_1367.
- ADP + (6S)-6-beta-Hydroxy-1,4,5,6-tetrahydronicotinamide-adenine dinucleotide -> Phosphate + 2 H+ + NADH + AMP in the cytosol. ADP-dependent NAD(P)H-hydrate dehydratase (EC 4.2.1.136), encoded by CP102277_1_1367.

[2Fe-2S] iron-sulfur cluster biosynthesis
- L-Cysteine + a [ThiI sulfur-carrier protein]-L-cysteine -> L-Alanine + a ThiI persulfide in the cytosol. RXN-9787 (EC 2.8.1.7), encoded by CP102277_1_1316 or CP102277_1_1936.
- 2 Reducedferredoxin + a ThiI persulfide + Adenylated-ThiS-Proteins -> AMP + 2 Oxidizedferredoxin + a [ThiI sulfur-carrier protein]-L-cysteine + C-terminal Gly-NH-CH(2)-C(O)SH residue in the cytosol. RXN-9788 (EC 2.8.1.7), encoded by CP102277_1_1316 or CP102277_1_1936.

tRNA-uridine 2-thiolation and selenation (bacteria)
- L-Cysteine + a [ThiI sulfur-carrier protein]-L-cysteine -> L-Alanine + a ThiI persulfide in the cytosol. RXN-9787 (EC 2.8.1.7), encoded by CP102277_1_1316 or CP102277_1_1936.
- 2 Reducedferredoxin + a ThiI persulfide + Adenylated-ThiS-Proteins -> AMP + 2 Oxidizedferredoxin + a [ThiI sulfur-carrier protein]-L-cysteine + C-terminal Gly-NH-CH(2)-C(O)SH residue in the cytosol. RXN-9788 (EC 2.8.1.7), encoded by CP102277_1_1316 or CP102277_1_1936.

bis(guanylyl molybdopterin) cofactor sulfurylation
- L-Cysteine + a [ThiI sulfur-carrier protein]-L-cysteine -> L-Alanine + a ThiI persulfide in the cytosol. RXN-9787 (EC 2.8.1.7), encoded by CP102277_1_1316 or CP102277_1_1936.
- 2 Reducedferredoxin + a ThiI persulfide + Adenylated-ThiS-Proteins -> AMP + 2 Oxidizedferredoxin + a [ThiI sulfur-carrier protein]-L-cysteine + C-terminal Gly-NH-CH(2)-C(O)SH residue in the cytosol. RXN-9788 (EC 2.8.1.7), encoded by CP102277_1_1316 or CP102277_1_1936.

cytidylyl molybdenum cofactor sulfurylation
- L-Cysteine + a [ThiI sulfur-carrier protein]-L-cysteine -> L-Alanine + a ThiI persulfide in the cytosol. RXN-9787 (EC 2.8.1.7), encoded by CP102277_1_1316 or CP102277_1_1936.
- 2 Reducedferredoxin + a ThiI persulfide + Adenylated-ThiS-Proteins -> AMP + 2 Oxidizedferredoxin + a [ThiI sulfur-carrier protein]-L-cysteine + C-terminal Gly-NH-CH(2)-C(O)SH residue in the cytosol. RXN-9788 (EC 2.8.1.7), encoded by CP102277_1_1316 or CP102277_1_1936.

L-alanine biosynthesis III
- L-Cysteine + a [ThiI sulfur-carrier protein]-L-cysteine -> L-Alanine + a ThiI persulfide in the cytosol. RXN-9787 (EC 2.8.1.7), encoded by CP102277_1_1316 or CP102277_1_1936.
- 2 Reducedferredoxin + a ThiI persulfide + Adenylated-ThiS-Proteins -> AMP + 2 Oxidizedferredoxin + a [ThiI sulfur-carrier protein]-L-cysteine + C-terminal Gly-NH-CH(2)-C(O)SH residue in the cytosol. RXN-9788 (EC 2.8.1.7), encoded by CP102277_1_1316 or CP102277_1_1936.

INULIN-DEGRADATION
- H2O [cytosol] + ATP [cytosol] + (2,1-beta-D-fructan) [extracellular space] -> Phosphate [cytosol] + H+ [cytosol] + ADP [cytosol] + (2,1-beta-D-fructan) [cytosol]. TRANS-RXNAVI-26732.ce.brachyexp.NYSTOSE_NYSTOSE, encoded by CP102277_1_1150 or CP102277_1_698.

choline degradation III
- Choline -> Acetaldehyde + (CH3)3N in the cytosol. choline trimethylamine-lyase (acetaldehyde-forming) (EC 4.3.99.4), encoded by CP102277_1_2143.

5,6-dimethylbenzimidazole biosynthesis II (anaerobic)
- NADH + S-Adenosyl-L-methionine + AIR -> Phosphate + H+ + NAD + NH3 + L-Methionine + Formate + 5'-Deoxyadenosine + 5-hydroxybenzimidazole in the cytosol. 5-hydroxybenzimidazole synthase (EC 4.1.99.23), encoded by CP102277_1_110.

PWY-8095
- NADH + S-Adenosyl-L-methionine + AIR -> Phosphate + H+ + NAD + NH3 + L-Methionine + Formate + 5'-Deoxyadenosine + 5-hydroxybenzimidazole in the cytosol. 5-hydroxybenzimidazole synthase (EC 4.1.99.23), encoded by CP102277_1_110.

PWY-8096
- NADH + S-Adenosyl-L-methionine + AIR -> Phosphate + H+ + NAD + NH3 + L-Methionine + Formate + 5'-Deoxyadenosine + 5-hydroxybenzimidazole in the cytosol. 5-hydroxybenzimidazole synthase (EC 4.1.99.23), encoded by CP102277_1_110.

PWY-8097
- NADH + S-Adenosyl-L-methionine + AIR -> Phosphate + H+ + NAD + NH3 + L-Methionine + Formate + 5'-Deoxyadenosine + 5-hydroxybenzimidazole in the cytosol. 5-hydroxybenzimidazole synthase (EC 4.1.99.23), encoded by CP102277_1_110.

PWY-8431
- H2O + 2-iminiopropanoate -> Pyruvate + NH3 in the cytosol. 2-iminopropanoate deaminase (EC 3.5.99.10), no gene assigned.

L-tryptophan degradation II (via pyruvate)
- H2O + 2-iminiopropanoate -> Pyruvate + NH3 in the cytosol. 2-iminopropanoate deaminase (EC 3.5.99.10), no gene assigned.

succinate fermentation to butanoate
- 2 NADH + Crotonyl-CoA + 2 Oxidizedferredoxin -> 2 NAD + Butyryl-CoA + 2 Reducedferredoxin in the cytosol. Butyryl-CoA dehydrogenase (Etf complex) (EC 1.3.1.109), encoded by CP102277_1_861 or CP102277_1_862.

NADP-RED-FD-NADH
- H+ + NADH + 2 NADP + 2 Reducedferredoxin -> NAD + 2 NADPH + 2 Oxidizedferredoxin in the cytosol. Coupled NADP reduction via ferredoxin and NADH (Nfn) (EC 1.6.1.4), encoded by CP102277_1_1378.

pyruvate fermentation to propanoate II (acrylate pathway)
- NADH + Acrylyl-CoA -> NAD + Propionyl-CoA in the cytosol. acryloyl-CoA reductase (EC 1.3.1.95), encoded by CP102277_1_861 and CP102277_1_862.

NA-TRANSLOCATING-RNF
- H+ [cytosol] + NAD [cytosol] + 2 Na+ [cytosol] + 2 Reducedferredoxin [cytosol] -> NADH [cytosol] + 2 Na+ [extracellular space] + 2 Oxidizedferredoxin [cytosol]. Na(+)-translocating ferredoxin:NAD(+) oxidoreductase complex, encoded by CP102277_1_1876 and CP102277_1_1877 and CP102277_1_1879 and CP102277_1_1880 and CP102277_1_1881.

(1,4)-beta-D-xylan degradation
- 9 H2O + Xylan-b-1-4-e0 -> 10 Xylose in the extracellular space. Extracellular xylooligosaccharide degradation (EC 3.2.1.37), encoded by CP102277_1_563.

trehalose biosynthesis V
- H2O + Glycogen -> Maltose + Amylotriose in the extracellular space. debranching enzyme, glycogen α-1,6-glucanohydrolase (EC 3.2.1.68), encoded by CP102277_1_889.

SKATOLE-PWY-GS
- H+ + Indoleacetate -> CO2 + Skatole in the cytosol. Indoleacetate decarboxylase (EC 4.1.1.115), encoded by CP102277_1_2143.